One subsystem of Generated by homology with MetaCyc database (JunGeng/Microbiota-D3), a genome-scale metabolic model of Parabacteroides merdae ATCC 43184: 7 reactions and 7 genes.

1. glutamate racemase, EC 5.1.1.3
   L-glutamate <=> D-glutamate  (system)
   Genes: murI
   Rhea 12816; KEGG R00260

2. UDP-N-acetylmuramoylalanine--D-glutamate ligase;UDP-N-acetylmuramoyl-L-alaninemdashD-glutamate ligase, EC 6.3.2.9
   ATP + UDP-N-acetyl-alpha-D-muramoyl-L-alanine + D-glutamate => ADP + H+ + phosphate + UDP-N-acetyl-alpha-D-muramoyl-L-alanyl-D-glutamate  (system)
   Genes: WP_005634305.1
   Rhea 16430; KEGG R02783

3. UDP-N-acetylmuramoyl-L-alanyl-D-glutamate--L-lysine ligase;UDP-N-acetylmuramoyl-L-alanyl-D-glutamate--lysine ligase, EC 6.3.2.7
   ATP + L-lysine + UDP-N-acetyl-alpha-D-muramoyl-L-alanyl-D-glutamate => ADP + UDP-N-acetyl-alpha-D-muramoyl-L-alanyl-gamma-D-glutamyl-L-lysine + H+ + phosphate  (system)
   Genes: DY317_RS11670
   Rhea 17970; KEGG R02786, R02785

4. UDP-N-acetylmuramoyl-tripeptide--D-alanyl-D-alanine ligase, EC 6.3.2.10
   ATP + UDP-N-acetyl-alpha-D-muramoyl-L-alanyl-gamma-D-glutamyl-L-lysine + D-alanyl-D-alanine => ADP + UDP-N-acetyl-alpha-D-muramoyl-L-alanyl-gamma-D-glutamyl-L-lysyl-D-alanyl-D-alanine + H+ + phosphate  (system)
   Genes: DY317_RS11350
   Rhea 16086; KEGG R04573

5. UDP-N-acetylglucosamine 1-carboxyvinyltransferase;UDP-N-acetylglucosamine enolpyruvyl transferase, EC 2.5.1.7
   phosphoenolpyruvate + UDP-N-acetyl-alpha-D-glucosamine => phosphate + UDP-N-acetyl-alpha-D-glucosamine-enolpyruvate  (system)
   Genes: murA
   Rhea 18682; KEGG R00660

6. UDP-N-acetylenolpyruvylglucosamine reductase;UDP-N-acetylenolpyruvoylglucosamine reductase, EC 1.3.1.98
   NADPH + H+ + UDP-N-acetyl-alpha-D-glucosamine-enolpyruvate => NADP+ + UDP-N-acetyl-alpha-D-muramate  (system)
   Genes: murB
   Rhea 12250; KEGG R03192

7. UDP-N-acetylmuramatemdashL-alanine ligase;UDP-N-acetylmuramate--L-alanine ligase;UDP-N-acetylmuramoyl--L-alanine ligase, EC 6.3.2.8
   ATP + L-alanine + UDP-N-acetyl-alpha-D-muramate => ADP + UDP-N-acetyl-alpha-D-muramoyl-L-alanine + H+ + phosphate  (system)
   Genes: murC
   Rhea 23373; KEGG R03193

Subsystem: UDP-N-acetylmuramoyl-pentapeptide biosynthesis II (lysine-containing)